Phenylalanine metabolism in Ehrlichia chaffeensis str. Jax
Subsystem of 1249652.3 (emmamglass/Bacterial_Pathogens_GENRE_Database), a genome-scale metabolic model of Ehrlichia chaffeensis str. Jax. It holds 4 reactions and 4 genes.
The model file names no subsystems; reactions are grouped by the subsystem or pathway that their identifiers have in BiGG, VMH, KEGG or MetaCyc, so a group may be only a fragment of its pathway.
Gene identifiers with a prefix, such as ech:ECH_0732, appear to be sequence matches in KEGG and can belong to other species.

1. Phenylalanine Transaminase, EC 2.6.1.1, 2.6.1.5, 2.6.1.57
   Phenylpyruvate + L-Glutamate ⇌ L-Phenylalanine + 2-Oxoglutarate  (cytosol)
   Genes: ech:ECH_0732

2. Caffeoyl-CoA O-methyltransferase, EC 2.1.1.104
   Caffeoyl-CoA + S-Adenosyl-L-methionine ⇌ Feruloyl-CoA + S-Adenosyl-homocysteine + H+  (cytosol)
   Genes: sbf:JCM31447_01380

3. 2-phenylacetamide amidohydrolase, EC 3.5.1.4
   2-Phenylacetamide + H2O + H+ ⇌ PACT + NH3  (cytosol)
   Genes: lagg:B0E33_10030

4. 2,3-Dehydroadipyl-Coa Hydratase, EC 4.2.1.17
   (3S)-3-Hydroxyadipyl-CoA ⇌ 5-Carboxy-2-pentenoyl-CoA + H2O  (cytosol)
   Genes: dex:HWD60_13890

Genes: ech:ECH_0732, sbf:JCM31447_01380, lagg:B0E33_10030, dex:HWD60_13890